One subsystem of AGORA2 Enterococcus faecalis ATCC 6055, a genome-scale metabolic model of Enterococcus faecalis ATCC 6055, version 2.01: 17 reactions and 17 genes.

- S-Adenosyl-L-methionine + zymosterol ⇌ S-Adenosyl-L-homocysteine + Fecosterol + H+ in the cytosol. S-Adenosyl-L-methionine:zymosterol C-methyltransferase, encoded by WP_010828805.1 or WOU_RS11630.
- S-Adenosyl-L-methionine + Cycloartenol ⇌ 24-Methylenecycloartanol + S-Adenosyl-L-homocysteine + H+ in the cytosol. S-Adenosyl-L-methionine: Cycloartenol Methyltransferase, encoded by WP_010828805.1 or WOU_RS11630.
- S-Adenosyl-L-methionine + Apigenin ⇌ Acacetin + S-Adenosyl-L-homocysteine + H+ in the cytosol. S-Adenosyl-L-methionine:5,7,4-trihydroxyflavone 4-O-methyltransferase, encoded by WOU_RS04935 or WP_002389616.1.
- Deoxylimonate + H2O ⇌ Deoxylimononic acid D-ring-lactone + H+ in the cytosol. Deoxylimonate A-ring-lactonohydrolase, encoded by WOU_RS04655.
- Caffeoyl-CoA + Pelargonidin 3,5-di-beta-D-glucoside ⇌ CoA + H+ + Pelargonidin 3-glucoside 5-caffeoylglucoside in the cytosol. hydroxycinnamoyl-CoA:anthocyanidin 3,5-diglucoside 5-O-glucoside-6-O-hydroxycinnamoyltransferase, encoded by WOU_RS04430.
- Caffeoyl-CoA + Delphinidin 3,5-diglucoside ⇌ CoA + Delphinidin 3-glucoside 5-caffoyl-glucoside + H+ in the cytosol. hydroxycinnamoyl-CoA:anthocyanidin 3,5-diglucoside 5-O-glucoside-6-O-hydroxycinnamoyltransferase, encoded by WOU_RS04430.
- 4-coumaroyl-CoA(4-) + Pelargonidin 3,5-di-beta-D-glucoside ⇌ Pelargonidin 3-O-beta-D-glucoside 5-O-(6-coumaroyl-beta-D-glucoside) + CoA in the cytosol. hydroxycinnamoyl-CoA:anthocyanidin 3,5-diglucoside 5-O-glucoside-6-O-hydroxycinnamoyltransferase, encoded by WOU_RS04430.
- 4-coumaroyl-CoA(4-) + Delphinidin 3,5-diglucoside ⇌ Delphinidin 3-O-beta-D-glucoside 5-O-(6-coumaroyl-beta-D-glucoside) + CoA in the cytosol. hydroxycinnamoyl-CoA:anthocyanidin 3,5-diglucoside 5-O-glucoside-6-O-hydroxycinnamoyltransferase, encoded by WOU_RS04430.
- Caffeoyl-CoA + Cyanin ⇌ Cyanidin 3-glucoside 5-caffeoylglucoside + CoA + H+ in the cytosol. hydroxycinnamoyl-CoA:anthocyanidin 3,5-diglucoside 5-O-glucoside-6-O-hydroxycinnamoyltransferase, encoded by WOU_RS04430.
- 4-coumaroyl-CoA(4-) + Cyanin ⇌ Cyanidin 3-O-beta-D-glucoside 5-O-(6-coumaroyl-beta-D-glucoside) + CoA in the cytosol. hydroxycinnamoyl-CoA:anthocyanidin 3,5-diglucoside 5-O-glucoside-6-O-hydroxycinnamoyltransferase, encoded by WOU_RS04430.
- NAD+ + (R)-Mandelate ⇌ Benzoylformate + H+ + NADH in the cytosol. (R)-mandelate:NAD+ 2-oxidoreductase, encoded by WOU_RS09975 or WP_010823592.1.
- H2O + NAD+ + (R)-(+)-Citronellal ⇌ Citronellate + 2 H+ + NADH in the cytosol. (R)-(+)-Citronellal:NAD+ Oxidoreductase, encoded by WOU_RS09975 or WP_010823592.1.
- H2O + NAD+ + (S)-3,7-Dimethyloct-6-enal ⇌ Citronellate + 2 H+ + NADH in the cytosol. (S)-(-)-Citronellal:NAD+ Oxidoreductase, encoded by WOU_RS09975 or WP_010823592.1.
- NADP+ + Thiomorpholine 3-carboxylate ⇌ 3,4-Dehydrothiomorpholine-3-carboxylate + H+ + NADPH in the cytosol. thiomorpholine-3-carboxylate:NADP+ 5,6-oxidoreductase, encoded by WP_002357432.1 or WP_010828723.1.
- NAD+ + Thiomorpholine 3-carboxylate ⇌ 3,4-Dehydrothiomorpholine-3-carboxylate + H+ + NADH in the cytosol. thiomorpholine-3-carboxylate:NAD+ 5,6-oxidoreductase, encoded by WP_002357432.1 or WP_010828723.1.
- Violaxanthin ⇌ Neoxanthin in the cytosol. violaxanthin-neoxanthin isomerase (epoxide-opening), encoded by WP_002359733.1 or WP_002365245.1 or WP_002380883.1 or WP_010707897.1 or WP_002362550.1 or WOU_RS04895 or WP_002359138.1.
- 9-cis-Neoxanthin ⇌ 9-cis-Violaxanthin in the cytosol. violaxanthin-neoxanthin isomerase (epoxide-opening), encoded by WOU_RS04895 or WP_002359138.1 or WP_002359733.1 or WP_002365245.1 or WP_010707897.1 or WP_002380883.1 or WP_002362550.1.

Subsystem: Flavonoid, isoflavonoid, and polyphenol metabolism